Methane metabolism in Escherichia coli KTE157
Subsystem of AGORA2 Escherichia coli KTE157, a genome-scale metabolic model of Escherichia coli KTE157, version 2.01. It holds 5 reactions and 7 genes.

1. 6-phospho-3-hexuloisomerase, EC 5.3.1.27
   D-arabino-6-Phospho-hex-3-ulose <=> D-Fructose 6-phosphate  (cytosol)
   Genes: (WP_000339042.1 or WKC_RS14235 or WP_000116008.1) or (WKC_RS06260 or WP_001149592.1)

2. alpha,beta-Dihydroxyethyl-TPP:formaldehyde glycolaldehydetransferase
   alpha,beta-Dihydroxyethyl-ThDP + formaldehyde <=> glycerone + H+ + Thiamine diphosphate  (cytosol)
   Genes: WP_001538379.1

3. D-Xylulose-5-phosphate:formaldehyde glycolaldehydetransferase
   formaldehyde + D-xylulose 5-phosphate(2-) <=> glycerone + Glyceraldehyde 3-phosphate  (cytosol)
   Genes: WP_001538379.1

4. formaldehyde dehydrogenase, EC 1.1.1, 1.1.1.284
   hydroxymethylglutathione + NAD+ <=> S-formylglutathionate(1-) + H+ + NADH  (cytosol)
   Genes: WKC_RS22215

5. S-(hydroxymethyl)glutathione:NADP+ oxidoreductase, EC 1.1.1.284
   S-(hydroxymethyl)glutathione(1-) + NADP+ <=> S-formylglutathionate(1-) + H+ + NADPH  (cytosol)
   Genes: WKC_RS22215